Propanoate metabolism in Pseudomonas putida KT2440
Subsystem of iJN1463_naringenin_mod (SBGlab/introduccion_a_FLYCOP), a genome-scale metabolic model of Pseudomonas putida KT2440. It holds 3 reactions and 3 genes.
The model file names no subsystems; reactions are grouped by the subsystem or pathway that their identifiers have in BiGG, VMH, KEGG or MetaCyc, so a group may be only a fragment of its pathway.

reaction | equation | compartment | EC | gene rule | PMID
Acetyl-CoA synthase (propionate) | ATP + CoA + Propionate (n-C3:0) -> AMP + Propanoyl-CoA + Diphosphate | cytosol | 6.2.1.17 | PP_2351 | -
(S)-Methylmalonate semialdehyde:NAD+ oxidoreductase (CoA-propanoylating) | CoA + (S)-Methylmalonate semialdehyde + NAD+ -> CO2 + NADH + Propanoyl-CoA | cytosol | 1.2.1.27 | PP_4667 | -
Acetoacetyl-CoA:acetate CoA-transferase | Acetoacetate + ATP + CoA -> Acetoacetyl-CoA + AMP + Diphosphate | cytosol | 6.2.1.16 | PP_3071 | -

Genes: PP_2351, PP_4667, PP_3071